One subsystem of SRR9221937.asm1 (Gibbons-Lab/2021_microbiome_course_data), a genome-scale metabolic model of an organism or community that the file does not name: 10 reactions and 19 genes.
The model file names no subsystems; reactions are grouped by the subsystem or pathway that their identifiers have in BiGG, VMH, KEGG or MetaCyc, so a group may be only a fragment of its pathway.

- ATP + (R)-Glycerate => D-Glycerate 2-phosphate + ADP + H+ in the cytosol. Glycerate kinase (EC 2.7.1.165, 2.7.1.31), encoded by k141_101_17 or k141_63_18.
- L-Aspartate 4-semialdehyde + H+ + NADH => L-Homoserine + NAD+ in the cytosol. Homoserine dehydrogenase  NADH   irreversible (EC 1.1.1.3), encoded by k141_255_24.
- 3-Phospho-D-glycerate + NAD+ => 3-Phosphohydroxypyruvate + H+ + NADH in the cytosol. Phosphoglycerate dehydrogenase (EC 1.1.1.95), encoded by k141_101_18 or k141_155_31 or k141_62_38.
- 3-Phosphohydroxypyruvate + L-Glutamate => 2-Oxoglutarate + O-Phospho-L-serine in the cytosol. Phosphoserine transaminase (EC 2.6.1.52), encoded by k141_62_36.
- H2O + O-Phospho-L-serine => Phosphate + L-Serine in the cytosol. Phosphoserine phosphatase (L-serine) (EC 3.1.3.3), encoded by k141_150_12 or k141_273_71.
- L-Serine + 5,6,7,8-Tetrahydrofolate <=> Glycine + H2O + 5,10-Methylenetetrahydrofolate in the cytosol. Glycine hydroxymethyltransferase, reversible (EC 2.1.2.1), encoded by k141_185_73.
- L-Serine => Ammonium + Pyruvate in the cytosol. L-serine deaminase (EC 4.3.1.15, 4.3.1.17, 4.3.1.19), encoded by k141_272_12 or k141_31_1 or (k141_31_1 and k141_31_2).
- H2O + O2 + Sarcosine => Formaldehyde + Glycine + Hydrogen peroxide in the cytosol. Sarcosine oxidase (EC 1.5.3.1), encoded by k141_63_14 or k141_85_5.
- D-Serine => Ammonium + Pyruvate in the cytosol. D-serine deaminase (EC 4.3.1.18), encoded by k141_31_1.
- NAD+ + L-Threonine => L-2-Amino-3-oxobutanoate + H+ + NADH in the cytosol. L-threonine dehydrogenase (EC 1.1.1.103), encoded by k141_101_13 or k141_101_23 or k141_188_14 or k141_232_72.

Genes: k141_185_73, k141_101_17, k141_63_18, k141_255_24, k141_101_18, k141_155_31, k141_62_38, k141_62_36, k141_150_12, k141_273_71, k141_63_14, k141_85_5, k141_31_1, k141_272_12, k141_31_2, k141_101_13, k141_101_23, k141_188_14, k141_232_72

Subsystem: Glycine and Serine Metabolism